One subsystem of AGORA2 Escherichia coli 88 1042, a genome-scale metabolic model of Escherichia coli 88 1042, version 2.01: 8 reactions and 7 genes.

1. (S)-3-Hydroxybutanoyl-coa[c] 3-epimerase, EC 5.1.2.3
   (S)-3-hydroxybutanoyl-CoA(4-) <-> (R)-3-hydroxybutanoyl-CoA(4-)  (cytosol)
   Genes: (EC881042_RS02265 or EC881042_RS09950) or (EC881042_RS09950 or EC881042_RS02265)

2. Acetyl-CoA:acetoacetyl-CoA transferase, reversible, EC 2.8.3.8
   Acetoacetyl-CoA + Acetate <-> Acetoacetate + Acetyl-CoA  (cytosol)
   Genes: EC881042_RS13500 and EC881042_RS13500

3. Acetyl-CoA:butyrate-CoA transferase, reversible, EC 2.8.3.8
   Acetate + Butanoyl-CoA <-> Acetyl-CoA + Butyrate  (cytosol)
   Genes: EC881042_RS13500 and EC881042_RS13500

4. glutaryl-CoA dehydrogenase, EC 1.3.8.6
   FAD + glutaryl-CoA(5-) + H+ -> crotonoyl-CoA(4-) + CO2 + FADH2  (cytosol)

5. acyl-CoA dehydrogenase (butanoyl-CoA), EC 1.3.8.1
   crotonoyl-CoA(4-) + H+ + NADH <-> Butanoyl-CoA + NAD+  (cytosol)
   Genes: EC881042_RS22800

6. malate decarboxylating oxidoreductase (decarboxylating), EC 1.1.1.83
   D-Malate + NAD+ -> CO2 + NADH + Pyruvate  (cytosol)
   Genes: EC881042_RS12960 and EC881042_RS12960

7. succinate-semialdehyde dehydrogenase (NAD), reversible, EC 1.2.1.16, 1.2.1.24
   H2O + NAD+ + Succinic semialdehyde <-> 2 H+ + NADH + Succinate  (cytosol)
   Genes: EC881042_RS14495

8. succinate-semialdehyde dehydrogenase (NADP), reversible, EC 1.2.1.16
   H2O + NADP+ + Succinic semialdehyde <-> 2 H+ + NADPH + Succinate  (cytosol)
   Genes: EC881042_RS08355

Genes: EC881042_RS02265, EC881042_RS09950, EC881042_RS13500, EC881042_RS22800, EC881042_RS12960, EC881042_RS14495, EC881042_RS08355

Subsystem: Butanoate metabolism